A KEGG organism pathway
Organism: Cronobacter sakazakii ATCC BAA-894 (Prokaryotes > Bacteria > Enterobacteria > Cronobacter)
Derived from the reference map by orthology, which does not show that the pathway is active here.

Reaction sequence 1:
1) L-Glutamine => Carbamoyl phosphate. 2 ATP + L-Glutamine + HCO3- + H2O <=> 2 ADP + Orthophosphate + L-Glutamate + Carbamoyl phosphate (R00575, EC 6.3.5.5). Catalysed by carbamoyl-phosphate synthase large subunit: ESA_03297; carbamoyl-phosphate synthase small subunit: ESA_03298.
2) Carbamoyl phosphate => N-Carbamoyl-L-aspartate. Carbamoyl phosphate + L-Aspartate <=> Orthophosphate + N-Carbamoyl-L-aspartate (R01397, EC 2.1.3.2). Catalysed by aspartate carbamoyltransferase catalytic subunit: ESA_03481; aspartate carbamoyltransferase regulatory subunit: ESA_03482.
3) N-Carbamoyl-L-aspartate <=> (S)-Dihydroorotate. (S)-Dihydroorotate + H2O <=> N-Carbamoyl-L-aspartate (R01993, EC 3.5.2.3). Catalysed by dihydroorotase: ESA_00252, ESA_02286.
4) (S)-Dihydroorotate <=> Orotate. (S)-Dihydroorotate + Quinone <=> Orotate + Hydroquinone (R01868, EC 1.3.5.2). Catalysed by dihydroorotate dehydrogenase: ESA_02402.
5) Orotate + 5-Phospho-alpha-D-ribose 1-diphosphate <=> Orotidine 5'-phosphate. Orotidine 5'-phosphate + Diphosphate <=> Orotate + 5-Phospho-alpha-D-ribose 1-diphosphate (R01870, EC 2.4.2.10). Catalysed by orotate phosphoribosyltransferase: ESA_04090.
6) Orotidine 5'-phosphate => UMP. Orotidine 5'-phosphate <=> UMP + CO2 (R00965, EC 4.1.1.23). Catalysed by orotidine-5'-phosphate decarboxylase: ESA_01579.

Reaction sequence 2:
1) UDP => dUDP. dUDP + Thioredoxin disulfide + H2O <=> Thioredoxin + UDP (R02018, EC 1.17.4.1). Catalysed by ribonucleoside-diphosphate reductase alpha chain: ESA_00591, ESA_00967; ribonucleoside-diphosphate reductase beta chain: ESA_00590, ESA_00966.
2) dUDP <=> dUTP. ATP + dUDP <=> ADP + dUTP (R02331, EC 2.7.4.6). Catalysed by nucleoside-diphosphate kinase: ESA_00739.
3) dUTP => dUMP. dUTP + H2O <=> dUMP + Diphosphate (R02100, EC 3.6.1.23). Catalysed by dUTP diphosphatase: ESA_04092.
4) dUMP => dTMP. dUMP + 5,10-Methylenetetrahydrofolate <=> Dihydrofolate + dTMP (R02101, EC 2.1.1.45). Catalysed by thymidylate synthase: ESA_00482.
5) dTMP => dTDP. ATP + dTMP <=> ADP + dTDP (R02094, EC 2.7.4.9). Catalysed by dTMP kinase: ESA_02246.
6) dTDP <=> dTTP. ATP + dTDP <=> ADP + dTTP (R02093, EC 2.7.4.6). Catalysed by nucleoside-diphosphate kinase: ESA_00739.

Reaction sequence 3:
1) UMP <=> UDP. ATP + UMP <=> ADP + UDP (R00158, EC 2.7.4.22). Catalysed by uridylate kinase: ESA_03171.
2) UDP <=> UTP. ATP + UDP <=> ADP + UTP (R00156, EC 2.7.4.6). Catalysed by nucleoside-diphosphate kinase: ESA_00739.
3) UTP => CTP. ATP + UTP + Ammonia <=> ADP + Orthophosphate + CTP (R00571, EC 6.3.4.2). Catalysed by CTP synthase: ESA_00521. Alternatively: ATP + UTP + L-Glutamine + H2O <=> ADP + Orthophosphate + CTP + L-Glutamate (R00573, EC 6.3.4.2). Catalysed by CTP synthase: ESA_00521.
4) CTP <=> CDP. ATP + CDP <=> ADP + CTP (R00570, EC 2.7.4.6). Catalysed by nucleoside-diphosphate kinase: ESA_00739.

Reaction sequence 4:
1) Uracil => (Z)-3-Ureidoacrylate peracid. Uracil + Reduced FMN + Oxygen <=> (Z)-3-Ureidoacrylate peracid + FMN (R09936, EC 1.14.99.46). Catalysed by pyrimidine oxygenase: ESA_02361; flavin reductase: ESA_02367.
2) (Z)-3-Ureidoacrylate peracid => (Z)-3-Peroxyaminoacrylate. (Z)-3-Ureidoacrylate peracid + H2O <=> (Z)-3-Peroxyaminoacrylate + Carbamate (R09947, EC 3.5.1.110). Catalysed by ureidoacrylate peracid hydrolase: ESA_02363.
3) (Z)-3-Peroxyaminoacrylate <=> Aminoacrylate (R09982). Catalysed by aminoacrylate peracid reductase: ESA_02364.
4) Aminoacrylate => 3-Oxopropanoate. Aminoacrylate + H2O <=> 3-Oxopropanoate + Ammonia (R09983, EC 3.5.1.-). Catalysed by aminoacrylate hydrolase: ESA_02365.
5) 3-Oxopropanoate => 3-Hydroxypropanoate. 3-Hydroxypropanoate + NADP+ <=> 3-Oxopropanoate + NADPH + H+ (R09289, EC 1.1.1.-). Catalysed by 3-hydroxypropanoate dehydrogenase: ESA_02366; 3-hydroxy acid dehydrogenase / malonic semialdehyde reductase: ESA_01758.

Reaction sequence 5:
1) ADP => dADP. dADP + Thioredoxin disulfide + H2O <=> Thioredoxin + ADP (R02017, EC 1.17.4.1). Catalysed by ribonucleoside-diphosphate reductase alpha chain: ESA_00591, ESA_00967; ribonucleoside-diphosphate reductase beta chain: ESA_00590, ESA_00966.
2) dADP => dATP. ATP + dADP <=> ADP + dATP (R01137, EC 2.7.4.6). Catalysed by nucleoside-diphosphate kinase: ESA_00739.
3) New starting compound: GDP => dGDP. dGDP + Thioredoxin disulfide + H2O <=> GDP + Thioredoxin (R02019, EC 1.17.4.1). Catalysed by ribonucleoside-diphosphate reductase alpha chain: ESA_00591, ESA_00967; ribonucleoside-diphosphate reductase beta chain: ESA_00590, ESA_00966.
4) dGDP => dGTP. ATP + dGDP <=> ADP + dGTP (R01857, EC 2.7.4.6). Catalysed by nucleoside-diphosphate kinase: ESA_00739.
5) New starting compound: CDP => dCDP. dCDP + Thioredoxin disulfide + H2O <=> Thioredoxin + CDP (R02024, EC 1.17.4.1). Catalysed by ribonucleoside-diphosphate reductase alpha chain: ESA_00591, ESA_00967; ribonucleoside-diphosphate reductase beta chain: ESA_00590, ESA_00966.
6) dCDP <=> dCTP. ATP + dCDP <=> ADP + dCTP (R02326, EC 2.7.4.6). Catalysed by nucleoside-diphosphate kinase: ESA_00739.
7) New starting compound: UDP => dUDP. Reaction R02018 (ESA_00591, ESA_00967, ESA_00590, ESA_00966), as in step 1 of reaction sequence 2.
8) dUDP <=> dUTP. Reaction R02331 (ESA_00739), as in step 2 of reaction sequence 2.

Further reactions:
- Uracil => UMP. UMP + Diphosphate <=> Uracil + 5-Phospho-alpha-D-ribose 1-diphosphate (R00966, EC 2.4.2.9). Catalysed by uracil phosphoribosyltransferase: ESA_00763.
- UMP => Uridine. UMP + H2O <=> Uridine + Orthophosphate (R00963, EC 3.1.3.5, 3.1.3.-). Catalysed by 5'-nucleotidase: ESA_02664; 5'/3'-nucleotidase: ESA_00547; pyrimidine 5'-nucleotidase: ESA_03378; 5'-nucleotidase / UDP-sugar diphosphatase: ESA_02784.
- Uridine => UMP. ATP + Uridine <=> ADP + UMP (R00964, EC 2.7.1.48). Catalysed by uridine kinase: ESA_01152.
- UMP => Uracil. UMP + H2O <=> Uracil + D-Ribose 5-phosphate (R12955, EC 3.2.2.10). Catalysed by pyrimidine/purine-5'-nucleotide nucleosidase: ESA_00510.
- Uridine => UMP. UTP + Uridine <=> UDP + UMP (R00967). Catalysed by uridine kinase: ESA_01152.
- Uridine => UMP. GTP + Uridine <=> GDP + UMP (R00968, EC 2.7.1.48). Catalysed by uridine kinase: ESA_01152.
- Uridine => UMP. ITP + Uridine <=> IDP + UMP (R00970). Catalysed by uridine kinase: ESA_01152.
- Uridine => Uracil. Uridine + H2O <=> Uracil + D-Ribose (R01080, EC 3.2.2.3, 3.2.2.8). Catalysed by non-specific riboncleoside hydrolase: ESA_03308.
- Uridine <=> Uracil. Uridine + Orthophosphate <=> Uracil + alpha-D-Ribose 1-phosphate (R01876, EC 2.4.2.2, 2.4.2.3). Catalysed by uridine phosphorylase: ESA_03729; purine/pyrimidine-nucleoside phosphorylase: ESA_02910.
- Uridine => UMP. dGTP + Uridine <=> dGDP + UMP (R01880). Catalysed by uridine kinase: ESA_01152.
- Uridine => UMP. dTTP + Uridine <=> dTDP + UMP (R02097). Catalysed by uridine kinase: ESA_01152.
- Uridine => UMP. dCTP + Uridine <=> dCDP + UMP (R02327). Catalysed by uridine kinase: ESA_01152.
- Uridine => UMP. dUTP + Uridine <=> dUDP + UMP (R02332). Catalysed by uridine kinase: ESA_01152.
- dUMP => dUDP. ATP + dUMP <=> ADP + dUDP (R02098, EC 2.7.4.9). Catalysed by dTMP kinase: ESA_02246.
- dUMP => Deoxyuridine. dUMP + H2O <=> Deoxyuridine + Orthophosphate (R02102, EC 3.1.3.5, 3.1.3.89, 3.1.3.-). Catalysed by 5'-nucleotidase: ESA_02664; 5'/3'-nucleotidase: ESA_00547; 5'-deoxynucleotidase: ESA_00928; pyrimidine 5'-nucleotidase: ESA_03378; 5'-nucleotidase / UDP-sugar diphosphatase: ESA_02784.
- Deoxyuridine => dUMP. ATP + Deoxyuridine <=> ADP + dUMP (R02099, EC 2.7.1.21). Catalysed by thymidine kinase: ESA_01538.
- Deoxyuridine <=> Uracil. Deoxyuridine + Orthophosphate <=> Uracil + 2-Deoxy-D-ribose 1-phosphate (R02484, EC 2.4.2.3, 2.4.2.4). Catalysed by uridine phosphorylase: ESA_03729; thymidine phosphorylase: ESA_03369.
- dTMP => Thymidine. dTMP + H2O <=> Thymidine + Orthophosphate (R01569, EC 3.1.3.5, 3.1.3.89, 3.1.3.-). Catalysed by 5'-nucleotidase: ESA_02664; 5'/3'-nucleotidase: ESA_00547; 5'-deoxynucleotidase: ESA_00928; pyrimidine 5'-nucleotidase: ESA_03378; 5'-nucleotidase / UDP-sugar diphosphatase: ESA_02784.
- Thymidine => dTMP. ATP + Thymidine <=> ADP + dTMP (R01567, EC 2.7.1.21). Catalysed by thymidine kinase: ESA_01538.
- dTMP => Thymine. dTMP + H2O <=> Thymine + 2-Deoxy-D-ribose 1-phosphate (R12956, EC 3.2.2.10). Catalysed by pyrimidine/purine-5'-nucleotide nucleosidase: ESA_00510.
- Thymidine <=> Thymine + 2-Deoxy-D-ribose 1-phosphate. Thymidine + Orthophosphate <=> Thymine + 2-Deoxy-D-ribose 1-phosphate (R01570, EC 2.4.2.2, 2.4.2.4). Catalysed by thymidine phosphorylase: ESA_03369; purine/pyrimidine-nucleoside phosphorylase: ESA_02910.
- dTTP => dTMP. dTTP + H2O <=> dTMP + Diphosphate (R11323, EC 3.6.1.9, 3.6.1.-). Catalysed by nucleoside triphosphate diphosphatase: ESA_00520; nucleoside triphosphate pyrophosphatase: ESA_03635.
- Ureidoacrylate => Aminoacrylate + Carbamate. Ureidoacrylate + H2O <=> Aminoacrylate + Carbamate (R09980, EC 3.5.1.110). Catalysed by ureidoacrylate peracid hydrolase: ESA_02363.
- UTP => UMP. UTP + H2O <=> UMP + Diphosphate (R00662, EC 3.6.1.9, 3.6.1.-). Catalysed by nucleoside triphosphate diphosphatase: ESA_00520; nucleoside triphosphate pyrophosphatase: ESA_03635; UTP pyrophosphatase: ESA_03496.
- UTP => dUTP. UTP + Formate <=> dUTP + CO2 + H2O (R11635, EC 1.1.98.6). Catalysed by ribonucleoside-triphosphate reductase (formate): ESA_00260.
- CTP => CMP. CTP + H2O <=> CMP + Diphosphate (R00515, EC 3.6.1.65, 3.6.1.9, 3.6.1.-). Catalysed by nucleoside triphosphate diphosphatase: ESA_00520; nucleoside triphosphate pyrophosphatase: ESA_03635; (d)CTP diphosphatase: ESA_02159.
- CMP => Cytosine. CMP + H2O <=> Cytosine + D-Ribose 5-phosphate (R00510, EC 3.2.2.10). Catalysed by pyrimidine/purine-5'-nucleotide nucleosidase: ESA_00510.
- Cytosine => Uracil. Cytosine + H2O <=> Uracil + Ammonia (R00974, EC 3.5.4.1). Catalysed by cytosine/creatinine deaminase: ESA_03405.
- Cytosine <=> Cytidine. Cytidine + Orthophosphate <=> Cytosine + alpha-D-Ribose 1-phosphate (R02296, EC 2.4.2.2). Catalysed by purine/pyrimidine-nucleoside phosphorylase: ESA_02910.
- Cytidine => CMP. ATP + Cytidine <=> ADP + CMP (R00513, EC 2.7.1.48). Catalysed by uridine kinase: ESA_01152.
- CMP => Cytidine. CMP + H2O <=> Cytidine + Orthophosphate (R00511, EC 3.1.3.5, 3.1.3.-). Catalysed by 5'-nucleotidase: ESA_02664; 5'/3'-nucleotidase: ESA_00547; pyrimidine 5'-nucleotidase: ESA_03378; 5'-nucleotidase / UDP-sugar diphosphatase: ESA_02784.
- Cytidine => CMP. UTP + Cytidine <=> UDP + CMP (R00516). Catalysed by uridine kinase: ESA_01152.
- CMP <=> CDP. ATP + CMP <=> ADP + CDP (R00512, EC 2.7.4.25). Catalysed by CMP/dCMP kinase: ESA_02435.
- dCTP => dCMP. dCTP + H2O <=> dCMP + Diphosphate (R01668, EC 3.6.1.65). Catalysed by (d)CTP diphosphatase: ESA_02159.
- dCMP => Deoxycytidine. dCMP + H2O <=> Deoxycytidine + Orthophosphate (R01664, EC 3.1.3.5, 3.1.3.89, 3.1.3.-). Catalysed by 5'-nucleotidase: ESA_02664; 5'/3'-nucleotidase: ESA_00547; 5'-deoxynucleotidase: ESA_00928; pyrimidine 5'-nucleotidase: ESA_03378; 5'-nucleotidase / UDP-sugar diphosphatase: ESA_02784.
- dCMP <=> dCDP. ATP + dCMP <=> ADP + dCDP (R01665, EC 2.7.4.25). Catalysed by CMP/dCMP kinase: ESA_02435.
- 2'-Deoxy-5-hydroxymethylcytidine-5'-diphosphate => 2'-Deoxy-5-hydroxymethylcytidine-5'-triphosphate. 2'-Deoxy-5-hydroxymethylcytidine-5'-diphosphate + ATP <=> 2'-Deoxy-5-hydroxymethylcytidine-5'-triphosphate + ADP (R00139, EC 2.7.4.6). Catalysed by nucleoside-diphosphate kinase: ESA_00739.
- Deoxycytidine => Deoxyuridine. Deoxycytidine + H2O <=> Deoxyuridine + Ammonia (R02485, EC 3.5.4.5). Catalysed by cytidine deaminase: ESA_01092.
- dCTP => dUTP. dCTP + H2O <=> dUTP + Ammonia (R02325, EC 3.5.4.13). Catalysed by dCTP deaminase: ESA_01153.
- Cytidine => CMP. GTP + Cytidine <=> GDP + CMP (R00517, EC 2.7.1.48). Catalysed by uridine kinase: ESA_01152.
- Cytidine => CMP. dATP + Cytidine <=> dADP + CMP (R01548). Catalysed by uridine kinase: ESA_01152.
- Cytidine => Uridine. Cytidine + H2O <=> Uridine + Ammonia (R01878, EC 3.5.4.5). Catalysed by cytidine deaminase: ESA_01092.
- Cytidine => CMP. dGTP + Cytidine <=> dGDP + CMP (R02091). Catalysed by uridine kinase: ESA_01152.
- Cytidine => Cytosine. Cytidine + H2O <=> Cytosine + D-Ribose (R02137, EC 3.2.2.8). Catalysed by non-specific riboncleoside hydrolase: ESA_03308.
- Cytidine => CMP. dCTP + Cytidine <=> dCDP + CMP (R02371). Catalysed by uridine kinase: ESA_01152.
- Cytidine => CMP. dUTP + Cytidine <=> dUDP + CMP (R02372). Catalysed by uridine kinase: ESA_01152.
- CTP => dCTP. CTP + Formate <=> dCTP + CO2 + H2O (R11636, EC 1.1.98.6). Catalysed by ribonucleoside-triphosphate reductase (formate): ESA_00260.
- 5-Methylcytosine => Thymine. 5-Methylcytosine + H2O <=> Thymine + Ammonia (R01411, EC 3.5.4.1). Catalysed by cytosine/creatinine deaminase: ESA_03405.
- 2',3'-Cyclic UMP => 3'-UMP. 2',3'-Cyclic UMP + H2O <=> 3'-UMP (R03538, EC 3.1.4.16). Catalysed by 2',3'-cyclic-nucleotide 2'-phosphodiesterase / 3'-nucleotidase: ESA_00218.
- 3'-UMP => Uridine. 3'-UMP + H2O <=> Uridine + Orthophosphate (R01877, EC 3.1.3.6). Catalysed by 2',3'-cyclic-nucleotide 2'-phosphodiesterase / 3'-nucleotidase: ESA_00218; 5'/3'-nucleotidase: ESA_00547.
- 2',3'-Cyclic CMP => 3'-CMP. 2',3'-Cyclic CMP + H2O <=> 3'-CMP (R03929, EC 3.1.4.16). Catalysed by 2',3'-cyclic-nucleotide 2'-phosphodiesterase / 3'-nucleotidase: ESA_00218.
- 3'-CMP => Cytidine. 3'-CMP + H2O <=> Cytidine + Orthophosphate (R02370, EC 3.1.3.6). Catalysed by 2',3'-cyclic-nucleotide 2'-phosphodiesterase / 3'-nucleotidase: ESA_00218; 5'/3'-nucleotidase: ESA_00547.

This pathway is Pyrimidine metabolism - Cronobacter sakazakii ATCC BAA-894.
KEGG pathway esa00240
Class: Metabolism > Nucleotide metabolism

Modules complete in this genome:
- De novo pyrimidine biosynthesis, glutamine (+ PRPP) => UMP (M00051)
- Pyrimidine ribonucleotide biosynthesis, UMP => UDP/UTP,CDP/CTP (M00052)
- Deoxyribonucleotide biosynthesis, ADP/GDP/CDP/UDP => dATP/dGTP/dCTP/dUTP (M00053)
- Pyrimidine deoxyribonucleotide biosynthesis, UDP => dTTP (M00938)
- Pyrimidine degradation, uracil => 3-hydroxypropanoate (M00939)
